# Exopolysaccharide biosynthesis - Shigella flexneri Shi06HN006 (serotype Yv)
KEGG pathway sfs00543
Organism: Shigella flexneri Shi06HN006 (serotype Yv) (Prokaryotes > Bacteria > Enterobacteria > Shigella)
Projected from a reference pathway through KEGG orthologs, so not all of it need apply to this organism.
Class: Metabolism > Glycan biosynthesis and metabolism

## Genes
* SFyv_3066: UDP-glucose lipid carrier transferase [K03606; EC 2.7.8.31]
* SFyv_3072: WcaI [K03208]
* SFyv_3077: hypothetical protein [K03818; EC 2.3.1.-]
* SFyv_3082: WcaC [K13684; EC 2.4.-.-]
* SFyv_3083: hypothetical protein [K03819; EC 2.3.1.-]
* SFyv_3084: putative glycosyl transferase [K25875]
* SFyv_3085: glycosyltransferase, group 2 family protein [K25875]
* SFyv_3062: colanic acid biosynthesis glycosyl transferase [K16703; EC 2.4.-.-]
* SFyv_3063: WcaK [K16710]
* SFyv_5575: Undecaprenyl-phosphate alpha-N-acetylglucosaminyl 1-phosphate transferase [K02851; EC 2.7.8.33, 2.7.8.35]
* SFyv_5588: putative UDP-N-acetyl-D-mannosaminuronic acid transferase [K02852; EC 2.4.1.180]
* SFyv_5586: 4-alpha-L-fucosyltransferase [K12582; EC 2.4.1.325]
* SFyv_5271: Serine acetyltransferase [K00640; EC 2.3.1.30]
